Reference model reut: Geraniol degrdation
Organism: Cupriavidus necator H16
5 reactions and 34 genes.

reaction | equation | compartment | EC | gene rule | PMID
geranic acid CoAtransferase | H+ + CoA + Geranic acid -> H2O + trans-Geranyl-CoA | cytosol | 2.8.3.- | (H16_B0847) or (H16_B0367) or (H16_B0655) or (H16_B0656) or (H16_B0914) or (H16_B0355) or (H16_B0488) | -
citronellyl-CoA ligase | ATP + CoA + Citronellate -> AMP + Diphosphate + H+ + Citronellyl-CoA | cytosol | 6.2.1.- | (H16_B0677) or (H16_B2522) or (H16_B1709) or (H16_A1700) or (H16_A2794) or (H16_A2252) or (H16_A2807) or (H16_A1718) or (H16_A0866) or (H16_A0871) or (H16_A1230) or (H16_B0174) or (H16_A1519) or (H16_B1335) or (H16_B0910) or (H16_B1264) or (H16_B1148) or (H16_B1662) or (H16_A2978) | -
acetyl-CoA acyltransferase | 5-Methyl-3-oxo-4-hexenoyl-CoA + CoA -> 3-Methylcrotonyl-CoA + Acetyl-CoA | cytosol | 2.3.1.16 | (H16_A0462) or (H16_B0200) or (H16_A1290) | -
acetyl-CoA acyltransferase | CoA + 7-Methyl-3-oxo-6-octenoyl-CoA -> Acetyl-CoA + 5-Methylhex-4-enoyl-CoA | cytosol | 2.3.1.16 | (H16_A0462) or (H16_B0200) or (H16_A1290) | -
enoyl-CoA reductase | 5-Methylhex-4-enoyl-CoA + FAD + H+ -> (2E)-5-Methylhexa-2,4-dienoyl-CoA + FADH2 | cytosol | 1.3.99.- | (H16_A2149) or (H16_B0675) or (H16_A2808) or (H16_B0699) or (H16_A2143) | -

Genes: H16_B0847, H16_B0367, H16_B0655, H16_B0656, H16_B0914, H16_B0355, H16_B0488, H16_B0677, H16_B2522, H16_B1709, H16_A1700, H16_A2794, H16_A2252, H16_A2807, H16_A1718, H16_A0866, H16_A0871, H16_A1230, H16_B0174, H16_A1519, H16_B1335, H16_B0910, H16_B1264, H16_B1148, H16_B1662, H16_A2978, H16_A2149, H16_B0675, H16_A2808, H16_B0699, H16_A2143, H16_A0462, H16_B0200, H16_A1290